Citrate cycle (TCA cycle) - Burkholderia cenocepacia DDS 22E-1
KEGG pathway bcen00020
Organism: Burkholderia cenocepacia DDS 22E-1 (Prokaryotes > Bacteria > Betaproteobacteria > Burkholderia)
Derived from the reference map by orthology, which does not show that the pathway is active here.
Class: Metabolism > Carbohydrate metabolism

The citrate cycle (TCA cycle, Krebs cycle) is an important aerobic pathway for the final steps of the oxidation of carbohydrates and fatty acids. The cycle starts with acetyl-CoA, the activated form of acetate, derived from glycolysis and pyruvate oxidation for carbohydrates and from beta oxidation of fatty acids. The two-carbon acetyl group in acetyl-CoA is transferred to the four-carbon compound of oxaloacetate to form the six-carbon compound of citrate. In a series of reactions two carbons in citrate are oxidized to CO2 and the reaction pathway supplies NADH for use in the oxidative phosphorylation and other metabolic processes. The pathway also supplies important precursor metabolites including 2-oxoglutarate. At the end of the cycle the remaining four-carbon part is transformed back to oxaloacetate. According to the genome sequence data, many organisms seem to lack genes for the full cycle, but contain genes for specific segments.

Citrate cycle (TCA cycle, Krebs cycle) (module M00009, complete in this genome):
1) Acetyl-CoA + Oxaloacetate <=> Citrate. Citrate + CoA <=> Acetyl-CoA + H2O + Oxaloacetate (R00351, EC 2.3.3.1). Catalysed by citrate synthase: gltA (DM39_3984), DM39_2620.
2) Citrate <=> Isocitrate. Citrate <=> cis-Aconitate + H2O (R01325, EC 4.2.1.3). Catalysed by aconitate hydratase: acnA (DM39_3995); aconitate hydratase 2 / 2-methylisocitrate dehydratase: acnB (DM39_3395). Then: Isocitrate <=> cis-Aconitate + H2O (R01900, EC 4.2.1.3). Catalysed by aconitate hydratase: acnA; aconitate hydratase 2 / 2-methylisocitrate dehydratase: acnB. Alternatively: Citrate <=> Isocitrate (R01324, EC 4.2.1.3). Catalysed by aconitate hydratase: acnA; aconitate hydratase 2 / 2-methylisocitrate dehydratase: acnB.
3) Isocitrate => 2-Oxoglutarate. Isocitrate + NADP+ <=> Oxalosuccinate + NADPH + H+ (R01899, EC 1.1.1.42). Catalysed by isocitrate dehydrogenase: DM39_2610, icd (DM39_2611). Then: Oxalosuccinate <=> 2-Oxoglutarate + CO2 (R00268, EC 1.1.1.42). Catalysed by isocitrate dehydrogenase: DM39_2610, icd. Alternatively: Isocitrate + NADP+ <=> 2-Oxoglutarate + CO2 + NADPH + H+ (R00267, EC 1.1.1.42). Catalysed by isocitrate dehydrogenase: DM39_2610, icd.
4) 2-Oxoglutarate + Enzyme N6-(lipoyl)lysine => [Dihydrolipoyllysine-residue succinyltransferase] S-succinyldihydrolipoyllysine. 2-Oxoglutarate + Thiamin diphosphate <=> 3-Carboxy-1-hydroxypropyl-ThPP + CO2 (R00621, EC 1.2.4.2). Catalysed by 2-oxoglutarate dehydrogenase E1 component: sucA (DM39_1399). Then: 3-Carboxy-1-hydroxypropyl-ThPP + Enzyme N6-(lipoyl)lysine <=> [Dihydrolipoyllysine-residue succinyltransferase] S-succinyldihydrolipoyllysine + Thiamin diphosphate (R03316, EC 1.2.4.2). Catalysed by 2-oxoglutarate dehydrogenase E1 component: sucA. Alternatively: 2-Oxoglutarate + Enzyme N6-(lipoyl)lysine <=> [Dihydrolipoyllysine-residue succinyltransferase] S-succinyldihydrolipoyllysine + CO2 (R01700, EC 1.2.4.2). Catalysed by 2-oxoglutarate dehydrogenase E1 component: sucA.
5) [Dihydrolipoyllysine-residue succinyltransferase] S-succinyldihydrolipoyllysine <=> Succinyl-CoA + Enzyme N6-(dihydrolipoyl)lysine. Succinyl-CoA + Enzyme N6-(dihydrolipoyl)lysine <=> CoA + [Dihydrolipoyllysine-residue succinyltransferase] S-succinyldihydrolipoyllysine (R02570, EC 2.3.1.61). Catalysed by 2-oxoglutarate dehydrogenase E2 component (dihydrolipoamide succinyltransferase): sucB (DM39_1400).
6) Enzyme N6-(dihydrolipoyl)lysine <=> Enzyme N6-(lipoyl)lysine. Enzyme N6-(dihydrolipoyl)lysine + NAD+ <=> Enzyme N6-(lipoyl)lysine + NADH + H+ (R07618, EC 1.8.1.4). Catalysed by dihydrolipoyl dehydrogenase: lpdA (DM39_1401), lpdA (DM39_2208), lpdA (DM39_6350).
7) Succinyl-CoA <=> Succinate. ATP + Succinate + CoA <=> ADP + Orthophosphate + Succinyl-CoA (R00405, EC 6.2.1.5). Catalysed by succinyl-CoA synthetase alpha subunit: sucD (DM39_2735); succinyl-CoA synthetase beta subunit: sucC (DM39_2736). Alternatively: Succinyl-CoA + Acetate <=> Acetyl-CoA + Succinate (R10343, EC 2.8.3.18). Catalysed by succinyl-CoA:acetate CoA-transferase: DM39_3748.
8) Succinate <=> Fumarate. Quinone + Succinate <=> Hydroquinone + Fumarate (R02164, EC 1.3.5.1). Catalysed by succinate dehydrogenase flavoprotein subunit: sdhA (DM39_3987); succinate dehydrogenase iron-sulfur subunit: DM39_3986, DM39_7069; succinate dehydrogenase cytochrome b subunit: sdhC (DM39_3989); succinate dehydrogenase membrane anchor subunit: sdhD (DM39_3988).
9) Fumarate <=> (S)-Malate. (S)-Malate <=> Fumarate + H2O (R01082, EC 4.2.1.2). Catalysed by fumarate hydratase, class I: DM39_2288; fumarate hydratase, class II: fumC (DM39_927).
10) (S)-Malate => Oxaloacetate. (S)-Malate + NAD+ <=> Oxaloacetate + NADH + H+ (R00342, EC 1.1.1.37). Catalysed by malate dehydrogenase: mdh (DM39_3991). Alternatively: (S)-Malate + Quinone <=> Oxaloacetate + Hydroquinone (R00361, EC 1.1.5.4). Catalysed by malate dehydrogenase (quinone): mqo (DM39_4823).

Pyruvate oxidation, pyruvate => acetyl-CoA (module M00307, complete in this genome):
1) Pyruvate + Thiamin diphosphate => 2-(alpha-Hydroxyethyl)thiamine diphosphate. Pyruvate + Thiamin diphosphate <=> 2-(alpha-Hydroxyethyl)thiamine diphosphate + CO2 (R00014, EC 1.2.4.1). Catalysed by pyruvate dehydrogenase E1 component: aceE (DM39_2210).
2) 2-(alpha-Hydroxyethyl)thiamine diphosphate + Enzyme N6-(lipoyl)lysine <=> [Dihydrolipoyllysine-residue acetyltransferase] S-acetyldihydrolipoyllysine + Thiamin diphosphate (R03270, EC 1.2.4.1). Catalysed by pyruvate dehydrogenase E1 component: aceE.
3) [Dihydrolipoyllysine-residue acetyltransferase] S-acetyldihydrolipoyllysine <=> Acetyl-CoA + Enzyme N6-(dihydrolipoyl)lysine. Acetyl-CoA + Enzyme N6-(dihydrolipoyl)lysine <=> CoA + [Dihydrolipoyllysine-residue acetyltransferase] S-acetyldihydrolipoyllysine (R02569, EC 2.3.1.12). Catalysed by pyruvate dehydrogenase E2 component (dihydrolipoyllysine-residue acetyltransferase): acoC (DM39_1799), aceF (DM39_2209).
* Alternative to steps 1-3: Pyruvate => Acetyl-CoA. Pyruvate + CoA + NAD+ <=> Acetyl-CoA + CO2 + NADH + H+ (R00209, EC 1.2.1.104). Catalysed by pyruvate dehydrogenase E1 component: aceE; dihydrolipoyl dehydrogenase: lpdA; pyruvate dehydrogenase E2 component (dihydrolipoyllysine-residue acetyltransferase): acoC, aceF.
4) Enzyme N6-(dihydrolipoyl)lysine <=> Enzyme N6-(lipoyl)lysine. Reaction R07618 (lpdA), as in step 6 of module M00009.

Further reactions:
* Oxaloacetate => Phosphoenolpyruvate. GTP + Oxaloacetate <=> GDP + Phosphoenolpyruvate + CO2 (R00431, EC 4.1.1.32). Catalysed by phosphoenolpyruvate carboxykinase (GTP): DM39_3415.
* Oxaloacetate => Phosphoenolpyruvate. ITP + Oxaloacetate <=> IDP + Phosphoenolpyruvate + CO2 (R00726, EC 4.1.1.32). Catalysed by phosphoenolpyruvate carboxykinase (GTP): DM39_3415.
* Pyruvate => Oxaloacetate. ATP + Pyruvate + HCO3- <=> ADP + Orthophosphate + Oxaloacetate (R00344, EC 6.4.1.1). Catalysed by pyruvate carboxylase: pyc (DM39_6434).

Compounds on the reference map, across all species:
Pyruvate; Acetyl-CoA; 2-Oxoglutarate; Oxaloacetate; Succinate; Thiamin diphosphate; Phosphoenolpyruvate; Succinyl-CoA; Fumarate; (S)-Malate; Citrate; Isocitrate; cis-Aconitate; 2-(alpha-Hydroxyethyl)thiamine diphosphate; Oxalosuccinate; 3-Carboxy-1-hydroxypropyl-ThPP; Enzyme N6-(lipoyl)lysine; Enzyme N6-(dihydrolipoyl)lysine; [Dihydrolipoyllysine-residue succinyltransferase] S-succinyldihydrolipoyllysine; [Dihydrolipoyllysine-residue acetyltransferase] S-acetyldihydrolipoyllysine

Modules complete in this genome:
* Citrate cycle, first carbon oxidation, oxaloacetate => 2-oxoglutarate (M00010)
* Citrate cycle, second carbon oxidation, 2-oxoglutarate => oxaloacetate (M00011)
* Gluconeogenesis, oxaloacetate => fructose-6P (M00003)
* Citrate cycle (TCA cycle, Krebs cycle) (M00009)
* Pyruvate oxidation, pyruvate => acetyl-CoA (M00307)
* Methylcitrate cycle (M00982)

Related pathways:
* Glycolysis / Gluconeogenesis; Ascorbate and aldarate metabolism; Fatty acid biosynthesis; Fatty acid degradation; Oxidative phosphorylation; Arginine biosynthesis; Alanine, aspartate and glutamate metabolism; Valine, leucine and isoleucine degradation; Tyrosine metabolism; D-Amino acid metabolism; Glyoxylate and dicarboxylate metabolism
